Ascorbate and aldarate metabolism in Lentilactobacillus sunkii DSM 19904
Subsystem of Lactobacillus sunkii DSM 19904 (Tjmoutinho/Lactobacillus), a genome-scale metabolic model of Lentilactobacillus sunkii DSM 19904. It holds 3 reactions and 3 genes.
The model file names no subsystems; reactions are grouped by the subsystem or pathway that their identifiers have in BiGG, VMH, KEGG or MetaCyc, so a group may be only a fragment of its pathway.

reaction | equation | compartment | EC | gene rule | PMID
rxn03887_c: galactarate hydro-lyase (5-dehydro-4-deoxy-D-glucarate-forming) | D-Mucic acid → H2O + 5-Dehydro-4-deoxy-D-glucarate | cytosol | 4.2.1.42 | 1423808_._3_._peg_._2131 | -
rxn07492_c: L-ascorbate 6-phosphate lactonase | H2O + L-Ascorbate 6-phosphate → 3-keto-L-gulonate-6-phosphate | cytosol | 3.1.1.- | 1423808_._3_._peg_._1900 | -
rxn07493_c: rxn07493 | Phosphate + H+ + GDP-L-galactose ⇌ GDP + L-Galactose 1-phosphate | cytosol | 2.7.7.-, 2.7.7.69 | 1423808_._3_._peg_._703 | -